Pathway: Pyrimidine metabolism - Geobacillus sp. C56-T3
KEGG pathway gct00240
Organism: Geobacillus sp. C56-T3 (Prokaryotes > Bacteria > Bacilli > Geobacillus)
Genes are placed on KEGG's reference pathway by orthology. The organism may not use every step.
Class: Metabolism > Nucleotide metabolism

## Pyrimidine ribonucleotide biosynthesis, UMP => UDP/UTP,CDP/CTP (module M00052, complete in this genome)
(1) UMP <=> UDP. ATP + UMP <=> ADP + UDP (R00158, EC 2.7.4.22). Catalysed by uridylate kinase: GC56T3_2302.
(2) UDP <=> UTP. ATP + UDP <=> ADP + UTP (R00156, EC 2.7.4.6). Catalysed by nucleoside-diphosphate kinase: GC56T3_1293.
(3) UTP => CTP. ATP + UTP + Ammonia <=> ADP + Orthophosphate + CTP (R00571, EC 6.3.4.2). Catalysed by CTP synthase: GC56T3_3374. Alternatively: ATP + UTP + L-Glutamine + H2O <=> ADP + Orthophosphate + CTP + L-Glutamate (R00573, EC 6.3.4.2). Catalysed by CTP synthase: GC56T3_3374.
(4) CTP <=> CDP. ATP + CDP <=> ADP + CTP (R00570, EC 2.7.4.6). Catalysed by nucleoside-diphosphate kinase: GC56T3_1293.

## Deoxyribonucleotide biosynthesis, ADP/GDP/CDP/UDP => dATP/dGTP/dCTP/dUTP (module M00053, complete in this genome)
(1) ADP => dADP. dADP + Thioredoxin disulfide + H2O <=> Thioredoxin + ADP (R02017, EC 1.17.4.1). Catalysed by ribonucleoside-diphosphate reductase alpha chain: GC56T3_1069, GC56T3_2645; ribonucleoside-diphosphate reductase beta chain: GC56T3_0721, GC56T3_2644.
(2) dADP => dATP. ATP + dADP <=> ADP + dATP (R01137, EC 2.7.4.6). Catalysed by nucleoside-diphosphate kinase: GC56T3_1293.
(3) New starting compound: GDP => dGDP. dGDP + Thioredoxin disulfide + H2O <=> GDP + Thioredoxin (R02019, EC 1.17.4.1). Catalysed by ribonucleoside-diphosphate reductase alpha chain: GC56T3_1069, GC56T3_2645; ribonucleoside-diphosphate reductase beta chain: GC56T3_0721, GC56T3_2644.
(4) dGDP => dGTP. ATP + dGDP <=> ADP + dGTP (R01857, EC 2.7.4.6). Catalysed by nucleoside-diphosphate kinase: GC56T3_1293.
(5) New starting compound: CDP => dCDP. dCDP + Thioredoxin disulfide + H2O <=> Thioredoxin + CDP (R02024, EC 1.17.4.1). Catalysed by ribonucleoside-diphosphate reductase alpha chain: GC56T3_1069, GC56T3_2645; ribonucleoside-diphosphate reductase beta chain: GC56T3_0721, GC56T3_2644.
(6) dCDP <=> dCTP. ATP + dCDP <=> ADP + dCTP (R02326, EC 2.7.4.6). Catalysed by nucleoside-diphosphate kinase: GC56T3_1293.
(7) New starting compound: UDP => dUDP. dUDP + Thioredoxin disulfide + H2O <=> Thioredoxin + UDP (R02018, EC 1.17.4.1). Catalysed by ribonucleoside-diphosphate reductase alpha chain: GC56T3_1069, GC56T3_2645; ribonucleoside-diphosphate reductase beta chain: GC56T3_0721, GC56T3_2644.
(8) dUDP <=> dUTP. ATP + dUDP <=> ADP + dUTP (R02331, EC 2.7.4.6). Catalysed by nucleoside-diphosphate kinase: GC56T3_1293.

## De novo pyrimidine biosynthesis, glutamine (+ PRPP) => UMP (module M00051, partly present)
(1) L-Glutamine => Carbamoyl phosphate. 2 ATP + L-Glutamine + HCO3- + H2O <=> 2 ADP + Orthophosphate + L-Glutamate + Carbamoyl phosphate (R00575, EC 6.3.5.5). Catalysed by carbamoyl-phosphate synthase large subunit: GC56T3_2429, GC56T3_2747; carbamoyl-phosphate synthase small subunit: GC56T3_2430, GC56T3_2748.
(2) Carbamoyl phosphate => N-Carbamoyl-L-aspartate. Carbamoyl phosphate + L-Aspartate <=> Orthophosphate + N-Carbamoyl-L-aspartate (R01397, EC 2.1.3.2). Catalysed by aspartate carbamoyltransferase catalytic subunit: GC56T3_2432.
(3) N-Carbamoyl-L-aspartate <=> (S)-Dihydroorotate. (S)-Dihydroorotate + H2O <=> N-Carbamoyl-L-aspartate (R01993, EC 3.5.2.3). Catalysed by dihydroorotase: GC56T3_2431.
(4) (S)-Dihydroorotate <=> Orotate. (S)-Dihydroorotate + NAD+ <=> Orotate + H+ + NADH (R01869, EC 1.3.1.14). Catalysed by dihydroorotate dehydrogenase electron transfer subunit: GC56T3_2428; dihydroorotate dehydrogenase (NAD+) catalytic subunit: GC56T3_2427.
(5) Orotate + 5-Phospho-alpha-D-ribose 1-diphosphate <=> Orotidine 5'-phosphate. Orotidine 5'-phosphate + Diphosphate <=> Orotate + 5-Phospho-alpha-D-ribose 1-diphosphate (R01870, EC 2.4.2.10). Catalysed by orotate phosphoribosyltransferase: GC56T3_2425.
(6) Orotidine 5'-phosphate => UMP. Orotidine 5'-phosphate <=> UMP + CO2 (R00965, EC 4.1.1.23). Catalysed by orotidine-5'-phosphate decarboxylase: GC56T3_2426.

## Pyrimidine deoxyribonucleotide biosynthesis, UDP => dTTP (module M00938, partly present)
(1) UDP => dUDP. Reaction R02018 (GC56T3_1069, GC56T3_2645, GC56T3_0721, GC56T3_2644), as in step 7 of module M00053.
(2) dUDP <=> dUTP. Reaction R02331 (GC56T3_1293), as in step 8 of module M00053.
(3) dUTP => dUMP. Reaction R02100. No gene is listed for this step.
(4) dUMP => dTMP. dUMP + 5,10-Methylenetetrahydrofolate <=> Dihydrofolate + dTMP (R02101, EC 2.1.1.45). Catalysed by thymidylate synthase: GC56T3_0258, GC56T3_1763.
(5) dTMP => dTDP. ATP + dTMP <=> ADP + dTDP (R02094, EC 2.7.4.9). Catalysed by dTMP kinase: GC56T3_0023.
(6) dTDP <=> dTTP. ATP + dTDP <=> ADP + dTTP (R02093, EC 2.7.4.6). Catalysed by nucleoside-diphosphate kinase: GC56T3_1293.

## Further reactions
* Uracil => UMP. UMP + Diphosphate <=> Uracil + 5-Phospho-alpha-D-ribose 1-diphosphate (R00966, EC 2.4.2.9). Catalysed by uracil phosphoribosyltransferase: GC56T3_3352; pyrimidine operon attenuation protein / uracil phosphoribosyltransferase: GC56T3_2434.
* UMP => Uridine. UMP + H2O <=> Uridine + Orthophosphate (R00963, EC 3.1.3.5). Catalysed by 5'-nucleotidase: GC56T3_1776.
* Uridine => UMP. ATP + Uridine <=> ADP + UMP (R00964, EC 2.7.1.48). Catalysed by uridine kinase: GC56T3_0156, GC56T3_0944.
* Uracil <=> Pseudouridine 5'-phosphate. Uracil + D-Ribose 5-phosphate <=> Pseudouridine 5'-phosphate + H2O (R01055, EC 4.2.1.70). Catalysed by pseudouridylate synthase: GC56T3_2170.
* Uridine => UMP. UTP + Uridine <=> UDP + UMP (R00967). Catalysed by uridine kinase: GC56T3_0156, GC56T3_0944.
* Uridine => UMP. GTP + Uridine <=> GDP + UMP (R00968, EC 2.7.1.48). Catalysed by uridine kinase: GC56T3_0156, GC56T3_0944.
* Uridine => UMP. ITP + Uridine <=> IDP + UMP (R00970). Catalysed by uridine kinase: GC56T3_0156, GC56T3_0944.
* Uridine <=> Uracil. Uridine + Orthophosphate <=> Uracil + alpha-D-Ribose 1-phosphate (R01876, EC 2.4.2.2). Catalysed by pyrimidine-nucleoside phosphorylase: GC56T3_1191.
* Uridine => UMP. dGTP + Uridine <=> dGDP + UMP (R01880). Catalysed by uridine kinase: GC56T3_0156, GC56T3_0944.
* Uridine => UMP. dTTP + Uridine <=> dTDP + UMP (R02097). Catalysed by uridine kinase: GC56T3_0156, GC56T3_0944.
* Uridine => UMP. dCTP + Uridine <=> dCDP + UMP (R02327). Catalysed by uridine kinase: GC56T3_0156, GC56T3_0944.
* Uridine => UMP. dUTP + Uridine <=> dUDP + UMP (R02332). Catalysed by uridine kinase: GC56T3_0156, GC56T3_0944.
* dUMP => dUDP. ATP + dUMP <=> ADP + dUDP (R02098, EC 2.7.4.9). Catalysed by dTMP kinase: GC56T3_0023.
* dUMP => Deoxyuridine. dUMP + H2O <=> Deoxyuridine + Orthophosphate (R02102, EC 3.1.3.5). Catalysed by 5'-nucleotidase: GC56T3_1776.
* Deoxyuridine => dUMP. ATP + Deoxyuridine <=> ADP + dUMP (R02099, EC 2.7.1.21). Catalysed by thymidine kinase: GC56T3_3365.
* Deoxyuridine <=> Uracil. Deoxyuridine + Orthophosphate <=> Uracil + 2-Deoxy-D-ribose 1-phosphate (R02484, EC 2.4.2.2). Catalysed by pyrimidine-nucleoside phosphorylase: GC56T3_1191.
* dTMP => Thymidine. dTMP + H2O <=> Thymidine + Orthophosphate (R01569, EC 3.1.3.5). Catalysed by 5'-nucleotidase: GC56T3_1776.
* Thymidine => dTMP. ATP + Thymidine <=> ADP + dTMP (R01567, EC 2.7.1.21). Catalysed by thymidine kinase: GC56T3_3365.
* Thymidine <=> Thymine + 2-Deoxy-D-ribose 1-phosphate. Thymidine + Orthophosphate <=> Thymine + 2-Deoxy-D-ribose 1-phosphate (R01570, EC 2.4.2.2). Catalysed by pyrimidine-nucleoside phosphorylase: GC56T3_1191.
* dTTP => dTMP. dTTP + H2O <=> dTMP + Diphosphate (R11323, EC 3.6.1.-). Catalysed by nucleoside triphosphate pyrophosphatase: GC56T3_0872.
* UTP => UMP. UTP + H2O <=> UMP + Diphosphate (R00662, EC 3.6.1.-). Catalysed by nucleoside triphosphate pyrophosphatase: GC56T3_0872.
* CTP => CMP. CTP + H2O <=> CMP + Diphosphate (R00515, EC 3.6.1.-). Catalysed by nucleoside triphosphate pyrophosphatase: GC56T3_0872.
* Cytosine <=> Cytidine. Cytidine + Orthophosphate <=> Cytosine + alpha-D-Ribose 1-phosphate (R02296, EC 2.4.2.2). Catalysed by pyrimidine-nucleoside phosphorylase: GC56T3_1191.
* Cytidine => CMP. ATP + Cytidine <=> ADP + CMP (R00513, EC 2.7.1.48). Catalysed by uridine kinase: GC56T3_0156, GC56T3_0944.
* CMP => Cytidine. CMP + H2O <=> Cytidine + Orthophosphate (R00511, EC 3.1.3.5). Catalysed by 5'-nucleotidase: GC56T3_1776.
* Cytidine => CMP. UTP + Cytidine <=> UDP + CMP (R00516). Catalysed by uridine kinase: GC56T3_0156, GC56T3_0944.
* CMP <=> CDP. ATP + CMP <=> ADP + CDP (R00512, EC 2.7.4.25). Catalysed by CMP/dCMP kinase: GC56T3_1275.
* dCMP => dUMP. dCMP + H2O <=> dUMP + Ammonia (R01663, EC 3.5.4.12). Catalysed by dCMP deaminase: GC56T3_0974.
* dCMP => Deoxycytidine. dCMP + H2O <=> Deoxycytidine + Orthophosphate (R01664, EC 3.1.3.5). Catalysed by 5'-nucleotidase: GC56T3_1776.
* dCMP <=> dCDP. ATP + dCMP <=> ADP + dCDP (R01665, EC 2.7.4.25). Catalysed by CMP/dCMP kinase: GC56T3_1275.
* 2'-Deoxy-5-hydroxymethylcytidine-5'-diphosphate => 2'-Deoxy-5-hydroxymethylcytidine-5'-triphosphate. 2'-Deoxy-5-hydroxymethylcytidine-5'-diphosphate + ATP <=> 2'-Deoxy-5-hydroxymethylcytidine-5'-triphosphate + ADP (R00139, EC 2.7.4.6). Catalysed by nucleoside-diphosphate kinase: GC56T3_1293.
* Deoxycytidine => Deoxyuridine. Deoxycytidine + H2O <=> Deoxyuridine + Ammonia (R02485, EC 3.5.4.5). Catalysed by cytidine deaminase: GC56T3_1001.
* Cytidine => CMP. GTP + Cytidine <=> GDP + CMP (R00517, EC 2.7.1.48). Catalysed by uridine kinase: GC56T3_0156, GC56T3_0944.
* Cytidine => CMP. dATP + Cytidine <=> dADP + CMP (R01548). Catalysed by uridine kinase: GC56T3_0156, GC56T3_0944.
* Cytidine => Uridine. Cytidine + H2O <=> Uridine + Ammonia (R01878, EC 3.5.4.5). Catalysed by cytidine deaminase: GC56T3_1001.
* Cytidine => CMP. dGTP + Cytidine <=> dGDP + CMP (R02091). Catalysed by uridine kinase: GC56T3_0156, GC56T3_0944.
* Cytidine => CMP. dCTP + Cytidine <=> dCDP + CMP (R02371). Catalysed by uridine kinase: GC56T3_0156, GC56T3_0944.
* Cytidine => CMP. dUTP + Cytidine <=> dUDP + CMP (R02372). Catalysed by uridine kinase: GC56T3_0156, GC56T3_0944.
* 2',3'-Cyclic UMP => 3'-UMP. 2',3'-Cyclic UMP + H2O <=> 3'-UMP (R03538, EC 3.1.4.16). Catalysed by 2',3'-cyclic-nucleotide 2'-phosphodiesterase / 3'-nucleotidase: GC56T3_3191; 2',3'-cyclic-nucleotide 2'-phosphodiesterase: GC56T3_2253.
* 3'-UMP => Uridine. 3'-UMP + H2O <=> Uridine + Orthophosphate (R01877, EC 3.1.3.6). Catalysed by 2',3'-cyclic-nucleotide 2'-phosphodiesterase / 3'-nucleotidase: GC56T3_3191.
* 2',3'-Cyclic CMP => 3'-CMP. 2',3'-Cyclic CMP + H2O <=> 3'-CMP (R03929, EC 3.1.4.16). Catalysed by 2',3'-cyclic-nucleotide 2'-phosphodiesterase / 3'-nucleotidase: GC56T3_3191; 2',3'-cyclic-nucleotide 2'-phosphodiesterase: GC56T3_2253.
* 3'-CMP => Cytidine. 3'-CMP + H2O <=> Cytidine + Orthophosphate (R02370, EC 3.1.3.6). Catalysed by 2',3'-cyclic-nucleotide 2'-phosphodiesterase / 3'-nucleotidase: GC56T3_3191.

## Modules complete in this genome
* Pyrimidine ribonucleotide biosynthesis, UMP => UDP/UTP,CDP/CTP (M00052)
* Deoxyribonucleotide biosynthesis, ADP/GDP/CDP/UDP => dATP/dGTP/dCTP/dUTP (M00053)
